Murein Recycling in an organism or community that the file does not name
Subsystem of SRR9220275.asm1 (Gibbons-Lab/2021_microbiome_course_data), a genome-scale metabolic model of an organism or community that the file does not name. It holds 19 reactions and 15 genes.
The model file names no subsystems; reactions are grouped by the subsystem or pathway that their identifiers have in BiGG, VMH, KEGG or MetaCyc, so a group may be only a fragment of its pathway.

reaction | equation | compartment | EC | gene rule | PMID
ACGAMK: N-acetylglucosamine kinase | N-Acetyl-D-glucosamine + ATP → N-Acetyl-D-glucosamine 6-phosphate + ADP + H+ | cytosol | 2.7.1.59 | k141_23_69 or k141_25_23 | -
ALAALAD: D-alanine-D-alanine dipeptidase | D-Alanyl-D-alanine + H2O → 2 D-Alanine | cytosol | 3.4.13.22 | k141_62_3 or k141_66_62 | -
MDDEP3pp: Murein D,D-endopeptidase (murein5px4p) (periplasm) | H2O + Two disacharide linked murein units, pentapeptide crosslinked tetrapeptide (A2pm->D-ala) (middle of chain) → Two linked disacharide pentapeptide and tetrapeptide murein units (uncrosslinked, middle of chain) | periplasm | - | k141_18_17 or k141_62_3 | -
MDDEP4pp: Murein D,D-endopeptidase (murein4px4px4p) (periplasm) | H2O + Three disacharide linked murein units (tetrapeptide crosslinked tetrapeptide (A2pm->D-ala) & tetrapeptide corsslinked tetrapeptide (A2pm->D-ala)) (middle of chain) → Three disacharide linked murein units (tetrapeptide crosslinked tetrapeptide (A2pm->D-ala), one uncrosslinked tetrapaptide) (middle of chain) | periplasm | - | k141_18_17 or k141_62_3 | -
MLTGY4pp: Murein lytic transglycosylase (murein4px4p4p) (periplasm) | Three disacharide linked murein units (tetrapeptide crosslinked tetrapeptide (A2pm->D-ala), one uncrosslinked tetrapaptide) (middle of chain) → N-Acetyl-D-glucosamine(anhydrous)N-Acetylmuramyl-tetrapeptide + Two disacharide linked murein units, tetrapeptide corsslinked tetrapeptide (A2pm->D-ala) (middle of chain) | periplasm | - | k141_39_160 | -
AGM4PApp: N-Acetyl-D-glucosamine(anhydrous)N-Acetylmuramyl-tetrapeptide amidase (periplasm) | N-Acetyl-D-glucosamine(anhydrous)N-Acetylmuramyl-tetrapeptide + H2O → L-alanine-D-glutamate-meso-2,6-diaminoheptanedioate-D-alanine + N-Acetyl-D-glucosamine(anhydrous)N-Acetylmuramic acid | periplasm | - | k141_26_26 | -
4PCPpp: Tetrapeptide L,D-carboxypeptidase (periplasm) | L-alanine-D-glutamate-meso-2,6-diaminoheptanedioate-D-alanine + H2O → L-alanine-D-glutamate-meso-2,6-diaminoheptanedioate + D-Alanine | periplasm | - | k141_18_17 | -
3PEPTabcpp: Tripeptide (LalaDgluMdap) transport via ABC system (periplasm) | L-alanine-D-glutamate-meso-2,6-diaminoheptanedioate [periplasm] + ATP [cytosol] + H2O [cytosol] → L-alanine-D-glutamate-meso-2,6-diaminoheptanedioate [cytosol] + ADP [cytosol] + H+ [cytosol] + Phosphate [cytosol] | several | - | k141_42_44 and k141_42_45 and k141_42_46 and k141_42_47 and k141_42_49 | -
UM3PL: UDP-N-acetylmuramate:L-alanyl-gamma-D-glutamyl-meso-diaminopimelate ligase | L-alanine-D-glutamate-meso-2,6-diaminoheptanedioate + ATP + UDP-N-acetylmuramate → ADP + H+ + Phosphate + UDP-N-acetylmuramoyl-L-alanyl-D-gamma-glutamyl-meso-2,6-diaminopimelate | cytosol | - | k141_83_11 | -
4PEPTabcpp: Tetrapeptide (LalaDgluMdapDala) transport via ABC system (periplasm) | L-alanine-D-glutamate-meso-2,6-diaminoheptanedioate-D-alanine [periplasm] + ATP [cytosol] + H2O [cytosol] → L-alanine-D-glutamate-meso-2,6-diaminoheptanedioate-D-alanine [cytosol] + ADP [cytosol] + H+ [cytosol] + Phosphate [cytosol] | several | - | (k141_42_44 and k141_42_45 and k141_42_46 and k141_42_47) or (k141_42_44 and k141_42_45 and k141_42_46 and k141_42_47 and k141_42_49) | -
4PCP: Tetrapeptide L,D-carboxypeptidase | L-alanine-D-glutamate-meso-2,6-diaminoheptanedioate-D-alanine + H2O → L-alanine-D-glutamate-meso-2,6-diaminoheptanedioate + D-Alanine | cytosol | - | - | -
AGM4PCPpp: N-Acetyl-D-glucosamine(anhydrous)N-Acetylmuramyl-tetrapeptide L,D-carboxypeptidase (periplasmic) | N-Acetyl-D-glucosamine(anhydrous)N-Acetylmuramyl-tetrapeptide + H2O → D-Alanine + N-Acetyl-D-glucosamine(anhydrous)N-Acetylmuramyl-tripeptide | periplasm | - | k141_18_17 | -
AGM3PApp: N-Acetyl-D-glucosamine(anhydrous)N-Acetylmuramyl-tripeptide amidase (periplasm) | N-Acetyl-D-glucosamine(anhydrous)N-Acetylmuramyl-tripeptide + H2O → L-alanine-D-glutamate-meso-2,6-diaminoheptanedioate + N-Acetyl-D-glucosamine(anhydrous)N-Acetylmuramic acid | periplasm | - | k141_26_26 | -
MDDEP1pp: Murein D,D-endopeptidase (murein4px4p) (periplasm) | H2O + Two disacharide linked murein units, tetrapeptide corsslinked tetrapeptide (A2pm->D-ala) (middle of chain) → Two linked disacharide tetrapeptide murein units (uncrosslinked, middle of chain) | periplasm | - | k141_18_17 or k141_62_3 | -
MLTGY1pp: Murein lytic transglycosylase (murein4p4p) (periplasm) | Two linked disacharide tetrapeptide murein units (uncrosslinked, middle of chain) → 2 N-Acetyl-D-glucosamine(anhydrous)N-Acetylmuramyl-tetrapeptide | periplasm | - | k141_39_160 | -
MLDEP1pp: Murein L,D-endopeptidase (murein3px3p) (periplasm) | H2O + Two disacharide linked murein units, tripeptide crosslinked tripeptide (A2pm->A2pm) (middle of chain) → Two linked disacharide tripeptide murein units (uncrosslinked, middle of chain) | periplasm | - | k141_45_62 or k141_54_37 | -
MLTGY3pp: Murein lytic transglycosylase (murein3p3p) (periplasm) | Two linked disacharide tripeptide murein units (uncrosslinked, middle of chain) → 2 N-Acetyl-D-glucosamine(anhydrous)N-Acetylmuramyl-tripeptide | periplasm | - | k141_39_160 | -
MLDEP2pp: Murein L,D-endopeptidase (murein5px3p) (periplasm) | H2O + Two disacharide linked murein units, pentapeptide corsslinked tripeptide (A2pm->A2pm) (middle of chain) → Two linked disacharide pentapeptide and tripeptide murein units (uncrosslinked, middle of chain) | periplasm | - | k141_45_62 or k141_54_37 | -
MLTGY2pp: Murein lytic transglycosylase (murein4p3p) (periplasm) | Two linked disacharide tetrapeptide and tripeptide murein units (uncrosslinked, middle of chain) → N-Acetyl-D-glucosamine(anhydrous)N-Acetylmuramyl-tripeptide + N-Acetyl-D-glucosamine(anhydrous)N-Acetylmuramyl-tetrapeptide | periplasm | - | k141_39_160 | -

Genes: k141_42_44, k141_42_45, k141_42_46, k141_42_47, k141_42_49, k141_18_17, k141_23_69, k141_25_23, k141_26_26, k141_62_3, k141_66_62, k141_45_62, k141_54_37, k141_39_160, k141_83_11